# Cardiolipin Biosynthesis CL(15:0/16:0/18:0/20:1(11Z)) (SMP0097800, PW098823)

Organism: Drosophila melanogaster
Category: Metabolite Pathway / Metabolic

## Description
Cardiolipin (CL) is an important component of the inner mitochondrial membrane where it constitutes about 20% of the total lipid composition. It is essential for the optimal function of numerous enzymes that are involved in mitochondrial energy metabolism (Wikipedia). Cardiolipin biosynthesis occurs mainly in the mitochondria, but there also exists an alternative synthesis route for CDP-diacylglycerol that takes place in the endoplasmic reticulum. This second route may supplement this pathway. All membrane-localized enzymes are coloured dark green in the image. First, dihydroxyacetone phosphate (or glycerone phosphate) from glycolysis is used by the cytosolic enzyme glycerol-3-phosphate dehydrogenase [NAD(+)] to synthesize sn-glycerol 3-phosphate. Second, the mitochondrial outer membrane enzyme glycerol-3-phosphate acyltransferase esterifies an acyl-group to the sn-1 position of sn-glycerol 3-phosphate to form 1-acyl-sn-glycerol 3-phosphate (lysophosphatidic acid or LPA). Third, the enzyme 1-acyl-sn-glycerol-3-phosphate acyltransferase converts LPA into phosphatidic acid (PA or 1,2-diacyl-sn-glycerol 3-phosphate) by esterifying an acyl-group to the sn-2 position of the glycerol backbone. PA is then transferred to the inner mitochondrial membrane to continue cardiolipin synthesis. Fourth, magnesium-dependent phosphatidate cytidylyltransferase catalyzes the conversion of PA into CDP-diacylglycerol. Fifth, CDP-diacylglycerol--glycerol-3-phosphate 3-phosphatidyltransferase synthesizes phosphatidylglycerophosphate (PGP). Sixth, phosphatidylglycerophosphatase and protein-tyrosine phosphatase dephosphorylates PGP to form phosphatidylglycerol (PG). Last, cardiolipin synthase catalyzes the synthesis of cardiolipin by transferring a phosphatidyl group from a second CDP-diacylglycerol to PG. It requires a divalent metal cation cofactor.

## Steps
1. NADH + Dihydroxyacetone phosphate + Hydrogen Ion => NAD + Glycerol 3-phosphate; catalysed by Glycerol-3-phosphate dehydrogenase [NAD(+)], cytoplasmic (Gpdh)
2. Pentadecanoyl-CoA + Glycerol 3-phosphate => Coenzyme A + LPA(15:0/0:0); catalysed by BcDNA.GH07066 (mino)
3. Palmityl-CoA + LPA(15:0/0:0) => Coenzyme A + PA(15:0/16:0); catalysed by 1-acyl-sn-glycerol-3-phosphate acyltransferase (Agpat1)
4. Transport: PA(15:0/16:0) [Mitochondrial Outer Membrane] => PA(15:0/16:0) [Mitochondrial Inner Membrane]
5. Cytidine triphosphate + PA(15:0/16:0) => CDP-DG(15:0/16:0) + Pyrophosphate; catalysed by Phosphatidate cytidylyltransferase (CdsA-RA); EC 2.7.7.41
6. CDP-DG(15:0/16:0) + Glycerol 3-phosphate => Cytidine monophosphate + PGP(15:0/16:0); catalysed by CDP-diacylglycerol--glycerol-3-phosphate 3-phosphatidyltransferase (PL D); EC 2.7.8.5
7. PGP(15:0/16:0) + Water => PG(15:0/16:0) + Phosphate; catalysed by Phosphatidylglycerophosphatase and protein-tyrosine phosphatase 1 (PTPMT1)
8. PG(15:0/16:0) + CDP-DG(18:0/20:1(11Z)) => Cytidine monophosphate + CL(15:0/16:0/18:0/20:1(11Z)); catalysed by Probable cardiolipin synthase (CMP-forming) (CLS)

## Linked pathways
Glycolysis via Dihydroxyacetone phosphate

## Proteins
Phosphatidate cytidylyltransferase (CdsA-RA, B6IDT4); BcDNA.GH07066 (mino, Q9Y137); 1-acyl-sn-glycerol-3-phosphate acyltransferase (Agpat1, Q9VYJ4); Glycerol-3-phosphate dehydrogenase [NAD(+)], cytoplasmic (Gpdh, Q9VML0); CDP-diacylglycerol--glycerol-3-phosphate 3-phosphatidyltransferase (PL D, Q9VE36); Phosphatidylglycerophosphatase and protein-tyrosine phosphatase 1 (PTPMT1, Q9VCI6); Probable cardiolipin synthase (CMP-forming) (CLS, Q9VBN4)

## Metabolites
CDP-DG(15:0/16:0); CDP-DG(18:0/20:1(11Z)); CL(15:0/16:0/18:0/20:1(11Z)); Coenzyme A; Cytidine monophosphate; Cytidine triphosphate; Dihydroxyacetone phosphate; Glycerol 3-phosphate; Hydrogen Ion; LPA(15:0/0:0); NAD; NADH; PA(15:0/16:0); PG(15:0/16:0); PGP(15:0/16:0); Palmityl-CoA; Pentadecanoyl-CoA; Phosphate; Pyrophosphate; Water

## References
PMID 21676256, PMID 22409430, PMID 21985965, PMID 10731132, PMID 12537568, PMID 12537572